iFF708 (Sophlechim/Modelagem-in-silico-de-plataformas-microbianas-em-escala-gen-mica): genome-scale metabolic model of Saccharomyces cerevisiae S288C
File S_Cerevis_Dupla.xml in the GitHub repository Sophlechim/Modelagem-in-silico-de-plataformas-microbianas-em-escala-gen-mica.

The model has 1386 reactions, 905 metabolites and 619 genes. Metabolites by compartment: cytosol 520, mitochondrion 163, extracellular space 116, boundary 106.

Subsystems (reactions, genes):
- Transport, extracellular: 282, 75
- Exchange reactions: 211, 0
- Salvage pathways: 66, 18
- Transport, mitochondrial: 60, 14
- Phenylalanine, tyrosine, and tryptophan biosynthesis (aromatic amino acids): 52, 28
- Phospholipid biosynthesis: 38, 28
- Glycolysis / Gluconeogenesis: 36, 22
- Pyrimidine metabolism: 35, 24
- Purine metabolism: 34, 23
- Sterol biosynthesis: 31, 21
- Glycine, serine, and threonine metabolism: 23, 19
- Glutamate metabolism (aminosugars metabolism): 21, 16
- Pentose phosphate pathway: 21, 16
- Galactose metabolism: 20, 12
- Arginine metabolism: 20, 18
- Pyruvate metabolism: 19, 17
- Oxidative phosphorylation: 19, 16
- Pantothenate and CoA metabolism: 18, 9
- Sphingoglycolipid metabolism: 18, 14
- Folate metabolism: 18, 9
- Thiamine (vitamin B1) metabolism: 16, 5
- Branched chain amino acid metabolism (valine, leucine, and isoleucine): 15, 8
- Glycoprotein metabolism: 15, 15
- Citrate cycle (TCA cycle): 15, 12
- NAD biosynthesis: 14, 8
- Cytosolic fatty acid synthesis: 14, 4
- Quinone biosynthesis: 14, 12
- Nicotinic acid synthesis from TRP: 13, 9
- Methionine metabolism: 12, 9
- tRNA synthesis: 11, 11
- Riboflavin metabolism: 11, 6
- Pyridoxine (vitamin B6) metabolism: 11, 3
- Mitochondrial type II fatty acid synthase: 11, 4
- Alanine and aspartate metabolism: 10, 10
- Cysteine metabolism: 10, 9
- Histidine biosynthesis: 10, 10
- Histidine metabolism: 9, 7
- Proline biosynthesis: 9, 4
- Porphyrin metabolism: 9, 9
- Lysine metabolism: 9, 5
- One carbon pool by folate: 9, 5
- Anaplerotic reactions: 9, 9
- Glutathione metabolism: 7, 7
- Glycerol metabolism (glycerolipid metabolism): 7, 6
- Fructose and mannose metabolism: 7, 6
- Trehalose metabolism: 7, 7
- Starch and sucrose metabolism: 7, 7
- Fatty acid biosynthesis: 6, 5
- Fatty acid degradation: 5, 3
- Metabolism of other sugars: 4, 3
- Asparagine metabolism: 4, 4
- Aminosugars metabolism: 4, 4
- Glycogen metabolism: 4, 4
- Reactions with no subsystem: 4, 0
- Glyoxalate and dicarboxylate metabolism: 3, 3
- Methane metabolism: 3, 3
- Nitrogen metabolism: 3, 2
- Proteins, peptides and amino acids metabolism: 3, 3
- Beta-alanine metabolism: 2, 1
- Arabinose metabolism: 2, 1
- Cyanoamino acid metabolism: 2, 1
- Glycerol phosphate shuttle: 2, 0
- Other: 1, 0
- Exchange and demand reactions: 1, 0

Biomass reaction Biomass production: 0.0036 dTMP_C10H15N2O8P + 0.0017 phosphatidylserine_C8H12NO10PR2 + 0.0507 L-methionine_C5H11NO2S + 0.1647 L-proline_C5H9NO2 + 0.1339 L-phenylalanine_C9H11NO2 + 0.1854 L-serine_C3H7NO3 + 0.8079 mannan_C6H10O5 + 0.0015 zymosterol_C27H44O + 0.1017 L-asparagine_C4H8N2O3 + 0.046 AMP_C10H14N5O7P + 0.2975 L-aspartate_C4H7NO4 + 0.0066 L-cysteine_C3H7NO2S + 0.006 phosphatidylcholines_C10H19NO8PR2 + 0.0234 alpha,alpha-trehalose_C12H22O11 + 0.046 GMP_C10H14N5O8P + 0.0045 phosphatidylethanolamines_C7H12NO8PR2 + 0.0006 phosphatidate_C5H7O8PR2 + 0.1927 L-isoleucine_C6H13NO2 + 0.0007 ergosterol_C28H44O + 0.0053 1-phosphatidyl-1D-myo-inositols_C11H17O13PR2 + 0.2964 L-leucine_C6H13NO2 + 0.1914 L-threonine_C4H9NO3 + 0.0284 L-tryptophan_C11H12N2O2 + 0.0036 dAMP_C10H14N5O6P + 0.2646 L-valine_C5H11NO2 + 0.2862 L-lysine_C6H14N2O2 + 0.0599 UMP_C9H13N2O9P + 1.1348 1,3-beta-D-glucan + 0.0024 dGMP_C10H14N5O7P + 0.3018 L-glutamate_C5H9NO4 + 0.0066 triglycerides_C6H5O6R3 + 0.02 sulfate_H2O4S + 0.102 L-tyrosine_C9H11NO3 + 0.4588 L-alanine_C3H7NO2 + 59.276 ATP_C10H16N5O13P3 + 0.1054 L-glutamine_C5H10N2O3 + 0.0447 CMP_C9H14N3O8P + 0.5185 glycogen_C24H42O21 + 0.0024 dCMP_C9H14N3O7P + 0.2904 glycine_C2H5NO2 + 0.0663 L-histidine_C6H9N3O2 + 0.1607 L-arginine_C6H14N4O2 => 59.305 phosphate_H3O4P + biomass + 59.276 ADP_C10H15N5O10P2